Transport, extracellular in an organism or community that the file does not name
Subsystem of Oleispira_sp_MAG_02_testmultiplegenomes (TheMEMOLab/SalmonMicrobialGenomeAtlas_SMGA), a genome-scale metabolic model of an organism or community that the file does not name. It holds 124 reactions and 43 genes.

1. 5-Aminolevulinate Transport in via Proton Symport
   5-Amino-4-oxopentanoate [extracellular space] + H+ [extracellular space] -> 5-Amino-4-oxopentanoate [cytosol] + H+ [cytosol]

2. Acetate Reversible Transport via Proton Symport
   Acetate [extracellular space] + H+ [extracellular space] <-> Acetate [cytosol] + H+ [cytosol]

3. adenine transport in via proton symport, reversible
   Adenine [extracellular space] + H+ [extracellular space] <-> Adenine [cytosol] + H+ [cytosol]
   Genes: Oleispira_sp._MAG_02__testmultiplegenomes.RAST.CDS.2528

4. Adenosylcobalamin transport via ABC system
   Adenosylcobalamin [extracellular space] + ATP [cytosol] + H2O [cytosol] -> Adenosylcobalamin [cytosol] + ADP [cytosol] + H+ [cytosol] + phosphate [cytosol]
   Genes: Oleispira_sp._MAG_02__testmultiplegenomes.RAST.CDS.935

5. L-alanyl-L-aspartate transport via ABC system
   L-alanyl-L-aspartate [extracellular space] + ATP [cytosol] + H2O [cytosol] -> ADP [cytosol] + L-alanyl-L-aspartate [cytosol] + H+ [cytosol] + phosphate [cytosol]
   Genes: Oleispira_sp._MAG_02__testmultiplegenomes.RAST.CDS.2549

6. L-alanyl-L-glutamine transport via ABC system
   L-alanyl-L-glutamine [extracellular space] + ATP [cytosol] + H2O [cytosol] -> ADP [cytosol] + L-alanyl-L-glutamine [cytosol] + H+ [cytosol] + phosphate [cytosol]
   Genes: Oleispira_sp._MAG_02__testmultiplegenomes.RAST.CDS.2549

7. L-alanyl-L-glutamate transport via ABC system
   L-alanyl-L-glutamate [extracellular space] + ATP [cytosol] + H2O [cytosol] -> ADP [cytosol] + L-alanyl-L-glutamate [cytosol] + H+ [cytosol] + phosphate [cytosol]
   Genes: Oleispira_sp._MAG_02__testmultiplegenomes.RAST.CDS.2549

8. L-alanylglycine transport via ABC system
   L-alanylglycine [extracellular space] + ATP [cytosol] + H2O [cytosol] -> ADP [cytosol] + L-alanylglycine [cytosol] + H+ [cytosol] + phosphate [cytosol]
   Genes: Oleispira_sp._MAG_02__testmultiplegenomes.RAST.CDS.2549

9. L-alanyl-L-histidine transport via ABC system
   L-alanyl-L-histidine [extracellular space] + ATP [cytosol] + H2O [cytosol] -> ADP [cytosol] + L-alanyl-L-histidine [cytosol] + H+ [cytosol] + phosphate [cytosol]
   Genes: Oleispira_sp._MAG_02__testmultiplegenomes.RAST.CDS.2549

10. L-alanyl-L-leucine transport via ABC system
   L-alanyl-L-leucine [extracellular space] + ATP [cytosol] + H2O [cytosol] -> ADP [cytosol] + L-alanyl-L-leucine [cytosol] + H+ [cytosol] + phosphate [cytosol]
   Genes: Oleispira_sp._MAG_02__testmultiplegenomes.RAST.CDS.2549

11. L-alanyl-L-threonine transport via ABC system
   L-alanyl-L-threonine [extracellular space] + ATP [cytosol] + H2O [cytosol] -> ADP [cytosol] + L-alanyl-L-threonine [cytosol] + H+ [cytosol] + phosphate [cytosol]
   Genes: Oleispira_sp._MAG_02__testmultiplegenomes.RAST.CDS.2549

12. L-Alanine Reversible Transport via Proton Symport
   L-alanine [extracellular space] + H+ [extracellular space] <-> L-alanine [cytosol] + H+ [cytosol]

13. S-adenosyl-L-methionine transport in via proton symport
   S-Adenosyl-L-methionine [extracellular space] + H+ [extracellular space] -> S-Adenosyl-L-methionine [cytosol] + H+ [cytosol]

14. L arginine transport in via proton symport
   L-arginine [extracellular space] + H+ [extracellular space] -> L-arginine [cytosol] + H+ [cytosol]

15. Y+Lat2 Utilized Transport
   L-arginine [extracellular space] + Ornithine [cytosol] <-> L-arginine [cytosol] + Ornithine [extracellular space]
   Genes: Oleispira_sp._MAG_02__testmultiplegenomes.RAST.CDS.1967

16. arsenobetaine transport in via ABC system
   Arsenobetaine [extracellular space] + ATP [cytosol] + H2O [cytosol] -> ADP [cytosol] + Arsenobetaine [cytosol] + H+ [cytosol] + phosphate [cytosol]
   Genes: Oleispira_sp._MAG_02__testmultiplegenomes.RAST.CDS.2107

17. L-asparagine reversible transport via proton symport
   L-asparagine [extracellular space] + H+ [extracellular space] <-> L-asparagine [cytosol] + H+ [cytosol]

18. L-aspartate reversible transport via proton symport
   L-aspartate [extracellular space] + H+ [extracellular space] <-> L-aspartate [cytosol] + H+ [cytosol]
   Genes: Oleispira_sp._MAG_02__testmultiplegenomes.RAST.CDS.2614

19. Biotin Reversible Transport via Proton Symport
   Biotin [extracellular space] + H+ [extracellular space] <-> Biotin [cytosol] + H+ [cytosol]

20. Calcium transport via proton antiport, irreversible
   calcium(2+) [extracellular space] + H+ [cytosol] -> calcium(2+) [cytosol] + H+ [extracellular space]
   Genes: Oleispira_sp._MAG_02__testmultiplegenomes.RAST.CDS.863

21. Cob(1)alamin transport via ABC system, EC 3.6.3.33
   ATP [cytosol] + Cob(I)alamin [extracellular space] + H2O [cytosol] -> ADP [cytosol] + Cob(I)alamin [cytosol] + H+ [cytosol] + phosphate [cytosol]
   Genes: Oleispira_sp._MAG_02__testmultiplegenomes.RAST.CDS.935

22. cadmium transport out via ABC system, EC 3.6.3.3, 3.6.3.46
   ATP [cytosol] + Cadmium [cytosol] + H2O [cytosol] -> ADP [cytosol] + Cadmium [extracellular space] + H+ [cytosol] + phosphate [cytosol]
   Genes: Oleispira_sp._MAG_02__testmultiplegenomes.RAST.CDS.2341

23. cadmium transport out via antiport, reversible
   Cadmium [cytosol] + H+ [extracellular space] + potassium [extracellular space] <-> Cadmium [extracellular space] + H+ [cytosol] + potassium [cytosol]
   Genes: Oleispira_sp._MAG_02__testmultiplegenomes.RAST.CDS.1711

24. potassium transport via uniport reversible (facilitated diffusion)
   potassium [extracellular space] <-> potassium [cytosol]

25. Zinc transport out via antiport
   H+ [extracellular space] + potassium [extracellular space] + Zinc [cytosol] <-> H+ [cytosol] + potassium [cytosol] + Zinc [extracellular space]
   Genes: Oleispira_sp._MAG_02__testmultiplegenomes.RAST.CDS.1711

26. zinc transport via ABC system, EC 3.6.3.5
   ATP [cytosol] + H2O [cytosol] + Zinc [extracellular space] -> ADP [cytosol] + H+ [cytosol] + phosphate [cytosol] + Zinc [cytosol]
   Genes: Oleispira_sp._MAG_02__testmultiplegenomes.RAST.CDS.933 or Oleispira_sp._MAG_02__testmultiplegenomes.RAST.CDS.930 or Oleispira_sp._MAG_02__testmultiplegenomes.RAST.CDS.931

27. cellobiose transport via PEPPyr PTS
   cellobiose [extracellular space] + Phosphoenolpyruvate [cytosol] -> 6-Phospho-beta-D-glucosyl-(1,4)-D-glucose [cytosol] + Pyruvate [cytosol]
   Genes: Oleispira_sp._MAG_02__testmultiplegenomes.RAST.CDS.18 or Oleispira_sp._MAG_02__testmultiplegenomes.RAST.CDS.20

28. L-cysteinylglycine transport via ABC system
   ATP [cytosol] + L-cysteinylglycine [extracellular space] + H2O [cytosol] -> ADP [cytosol] + L-cysteinylglycine [cytosol] + H+ [cytosol] + phosphate [cytosol]
   Genes: Oleispira_sp._MAG_02__testmultiplegenomes.RAST.CDS.2549

29. Methane diffusion
   Methane [cytosol] <-> Methane [extracellular space]

30. choline transport via proton symport, reversible
   Choline [extracellular space] + H+ [extracellular space] <-> Choline [cytosol] + H+ [cytosol]
   Genes: Oleispira_sp._MAG_02__testmultiplegenomes.RAST.CDS.188 or Oleispira_sp._MAG_02__testmultiplegenomes.RAST.CDS.741 or Oleispira_sp._MAG_02__testmultiplegenomes.RAST.CDS.1589

31. Chloride/proton antiport
   2 Chloride [extracellular space] + H+ [cytosol] <-> 2 Chloride [cytosol] + H+ [extracellular space]

32. CO2 Transporter via Diffusion
   CO2 [extracellular space] <-> CO2 [cytosol]

33. cobalt transport in/out via permease (no H+)
   Co2+ [cytosol] <-> Co2+ [extracellular space]
   Genes: Oleispira_sp._MAG_02__testmultiplegenomes.RAST.CDS.1842

34. Crotono-betaine ABC transport
   ATP [cytosol] + crotonobetaine [extracellular space] + H2O [cytosol] -> ADP [cytosol] + crotonobetaine [cytosol] + H+ [cytosol] + phosphate [cytosol]
   Genes: Oleispira_sp._MAG_02__testmultiplegenomes.RAST.CDS.2107

35. L-cysteine reversible transport via proton symport
   L-cysteine [extracellular space] + H+ [extracellular space] <-> L-cysteine [cytosol] + H+ [cytosol]

36. Cytidine Transport in via Proton Symport, Reversible
   Cytidine [extracellular space] + H+ [extracellular space] <-> Cytidine [cytosol] + H+ [cytosol]
   Genes: Oleispira_sp._MAG_02__testmultiplegenomes.RAST.CDS.2528

37. deoxyadenosine transport in via proton symport reversible
   2-deoxyadenosine [extracellular space] + H+ [extracellular space] <-> 2-deoxyadenosine [cytosol] + H+ [cytosol]
   Genes: Oleispira_sp._MAG_02__testmultiplegenomes.RAST.CDS.2528

38. M-diaminopimelic acid ABC transport
   meso-2,6-Diaminoheptanedioate [extracellular space] + ATP [cytosol] + H2O [cytosol] -> meso-2,6-Diaminoheptanedioate [cytosol] + ADP [cytosol] + H+ [cytosol] + phosphate [cytosol]

39. Dinucleoside transport (dATP) irreversible
   dATP [extracellular space] -> dATP [cytosol]

40. Fatty acid (dodecanoate) transport via facilitated irreversible diffusion
   laurate [extracellular space] <-> laurate [cytosol]

41. Transport of Iron (Fe2+)
   Fe2+ [extracellular space] -> Fe2+ [cytosol]
   Genes: Oleispira_sp._MAG_02__testmultiplegenomes.RAST.CDS.1192

42. Folate Transport via Proton Symport
   Folate [extracellular space] + H+ [extracellular space] <-> Folate [cytosol] + H+ [cytosol]

43. formate transport via diffusion
   Formate [extracellular space] <-> Formate [cytosol]

44. gbbtn[c] ABC transport
   ATP [cytosol] + gamma-butyrobetaine [extracellular space] + H2O [cytosol] -> ADP [cytosol] + gamma-butyrobetaine [cytosol] + H+ [cytosol] + phosphate [cytosol]
   Genes: Oleispira_sp._MAG_02__testmultiplegenomes.RAST.CDS.2107

45. D-glucose transport via PEP:Pyr PTS
   D-glucose [extracellular space] + Phosphoenolpyruvate [cytosol] -> D-Glucose 6-phosphate [cytosol] + Pyruvate [cytosol]
   Genes: Oleispira_sp._MAG_02__testmultiplegenomes.RAST.CDS.2575

46. L-glutamine reversible transport via proton symport
   L-glutamine [extracellular space] + H+ [extracellular space] <-> L-glutamine [cytosol] + H+ [cytosol]

47. L-glutamate transport via proton symport, reversible
   L-glutamate [extracellular space] + H+ [extracellular space] <-> L-glutamate [cytosol] + H+ [cytosol]
   Genes: Oleispira_sp._MAG_02__testmultiplegenomes.RAST.CDS.2614 or Oleispira_sp._MAG_02__testmultiplegenomes.RAST.CDS.1912

48. Glycyl-L-asparagine transport via ABC system
   ATP [cytosol] + Glycyl-L-asparagine [extracellular space] + H2O [cytosol] -> ADP [cytosol] + Glycyl-L-asparagine [cytosol] + H+ [cytosol] + phosphate [cytosol]
   Genes: Oleispira_sp._MAG_02__testmultiplegenomes.RAST.CDS.2549

49. Glycyl-L-aspartate transport via ABC system
   ATP [cytosol] + Glycyl-L-aspartate [extracellular space] + H2O [cytosol] -> ADP [cytosol] + Glycyl-L-aspartate [cytosol] + H+ [cytosol] + phosphate [cytosol]
   Genes: Oleispira_sp._MAG_02__testmultiplegenomes.RAST.CDS.2549

50. Glycine betaine transport via ABC system
   ATP [cytosol] + glycine betaine [extracellular space] + H2O [cytosol] -> ADP [cytosol] + glycine betaine [cytosol] + H+ [cytosol] + phosphate [cytosol]
   Genes: Oleispira_sp._MAG_02__testmultiplegenomes.RAST.CDS.2107 or Oleispira_sp._MAG_02__testmultiplegenomes.RAST.CDS.2136

51. Gly-Cys ABC transporter
   ATP [cytosol] + Gly-Cys [extracellular space] + H2O [cytosol] -> ADP [cytosol] + Gly-Cys [cytosol] + H+ [cytosol] + phosphate [cytosol]
   Genes: Oleispira_sp._MAG_02__testmultiplegenomes.RAST.CDS.2549

52. Glycyl-L-glutamine transport via ABC system
   ATP [cytosol] + Glycyl-L-glutamine [extracellular space] + H2O [cytosol] -> ADP [cytosol] + Glycyl-L-glutamine [cytosol] + H+ [cytosol] + phosphate [cytosol]
   Genes: Oleispira_sp._MAG_02__testmultiplegenomes.RAST.CDS.2549

53. Glycyl-L-glutamate transport via ABC system
   ATP [cytosol] + Glycyl-L-glutamate [extracellular space] + H2O [cytosol] -> ADP [cytosol] + Glycyl-L-glutamate [cytosol] + H+ [cytosol] + phosphate [cytosol]
   Genes: Oleispira_sp._MAG_02__testmultiplegenomes.RAST.CDS.2549

54. Transport of Glycylleucine by the Apical Pept1 Amino Acid Transporters
   Glycylleucine [extracellular space] + H+ [extracellular space] -> Glycylleucine [cytosol] + H+ [cytosol]
   Genes: Oleispira_sp._MAG_02__testmultiplegenomes.RAST.CDS.2549

55. Glycyl-L-methionine transport via ABC system
   ATP [cytosol] + Glycyl-L-methionine [extracellular space] + H2O [cytosol] -> ADP [cytosol] + Glycyl-L-methionine [cytosol] + H+ [cytosol] + phosphate [cytosol]
   Genes: Oleispira_sp._MAG_02__testmultiplegenomes.RAST.CDS.2549

56. Glycyl-L-phenylalanine transport via ABC system
   ATP [cytosol] + Glycylphenylalanine [extracellular space] + H2O [cytosol] -> ADP [cytosol] + Glycylphenylalanine [cytosol] + H+ [cytosol] + phosphate [cytosol]
   Genes: Oleispira_sp._MAG_02__testmultiplegenomes.RAST.CDS.2549

57. Glycyl-L-proline transport via ABC system
   ATP [cytosol] + Glycylproline [extracellular space] + H2O [cytosol] -> ADP [cytosol] + Glycylproline [cytosol] + H+ [cytosol] + phosphate [cytosol]
   Genes: Oleispira_sp._MAG_02__testmultiplegenomes.RAST.CDS.2549

58. Glycyl-L-tyrosine transport via ABC system
   ATP [cytosol] + Glycyl-L-tyrosine [extracellular space] + H2O [cytosol] -> ADP [cytosol] + Glycyl-L-tyrosine [cytosol] + H+ [cytosol] + phosphate [cytosol]
   Genes: Oleispira_sp._MAG_02__testmultiplegenomes.RAST.CDS.2549

59. Glycine Reversible Transport via Proton Symport
   Glycine [extracellular space] + H+ [extracellular space] <-> Glycine [cytosol] + H+ [cytosol]

60. Guanosine Transport in via Proton Symport Reversible
   Guanosine [extracellular space] + H+ [extracellular space] <-> Guanosine [cytosol] + H+ [cytosol]
   Genes: Oleispira_sp._MAG_02__testmultiplegenomes.RAST.CDS.2528

61. H2O Transport via Diffusion
   H2O [extracellular space] <-> H2O [cytosol]

62. hydrogen transport
   Hydrogen [cytosol] <-> Hydrogen [extracellular space]

63. Heme transport via ABC system, EC 3.6.3.41
   ATP [cytosol] + H2O [cytosol] + Protoheme [extracellular space] -> ADP [cytosol] + H+ [cytosol] + Protoheme [cytosol] + phosphate [cytosol]

64. Mercury (Hg+2) ABC transporter
   ATP [cytosol] + H2O [cytosol] + Hg2+ [cytosol] -> ADP [cytosol] + H+ [cytosol] + Hg2+ [extracellular space] + phosphate [cytosol]
   Genes: Oleispira_sp._MAG_02__testmultiplegenomes.RAST.CDS.2341

65. L-histidine reversible transport via proton symport
   H+ [extracellular space] + L-histidine [extracellular space] <-> H+ [cytosol] + L-histidine [cytosol]

66. L-isoleucine reversible transport via proton symport
   H+ [extracellular space] + L-isoleucine [extracellular space] <-> H+ [cytosol] + L-isoleucine [cytosol]

67. Inosine Transport in via Proton Symport, Reversible
   H+ [extracellular space] + Inosine [extracellular space] <-> H+ [cytosol] + Inosine [cytosol]
   Genes: Oleispira_sp._MAG_02__testmultiplegenomes.RAST.CDS.2528

68. potassium irreversible transport  via proton symport
   H+ [extracellular space] + potassium [extracellular space] -> H+ [cytosol] + potassium [cytosol]
   Genes: Oleispira_sp._MAG_02__testmultiplegenomes.RAST.CDS.1564 or Oleispira_sp._MAG_02__testmultiplegenomes.RAST.CDS.1563

69. L-leucine reversible transport via proton symport
   H+ [extracellular space] + L-leucine [extracellular space] <-> H+ [cytosol] + L-leucine [cytosol]

70. L-lysine transport out via proton antiport reversible
   H+ [extracellular space] + L-lysine [cytosol] <-> H+ [cytosol] + L-lysine [extracellular space]
   Genes: Oleispira_sp._MAG_02__testmultiplegenomes.RAST.CDS.1733

71. Methanol Diffusion
   methanol [extracellular space] <-> methanol [cytosol]

72. L-methionyl-L-alanine transport via ABC system
   ATP [cytosol] + H2O [cytosol] + L-methionyl-L-alanine [extracellular space] -> ADP [cytosol] + H+ [cytosol] + L-methionyl-L-alanine [cytosol] + phosphate [cytosol]
   Genes: Oleispira_sp._MAG_02__testmultiplegenomes.RAST.CDS.2549

73. L-methionine transport via ABC system
   ATP [cytosol] + H2O [cytosol] + L-methionine [extracellular space] -> ADP [cytosol] + H+ [cytosol] + L-methionine [cytosol] + phosphate [cytosol]
   Genes: Oleispira_sp._MAG_02__testmultiplegenomes.RAST.CDS.553

74. L-methionine reversible transport via proton symport
   H+ [extracellular space] + L-methionine [extracellular space] <-> H+ [cytosol] + L-methionine [cytosol]

75. manganese transport in via proton symport
   H+ [extracellular space] + Mn2+ [extracellular space] -> H+ [cytosol] + Mn2+ [cytosol]

76. Nitrous oxide transport, diffusion
   Nitrous oxide [extracellular space] <-> Nitrous oxide [cytosol]

77. NADH:flavorubredoxin oxidoreductase, reversible
   H+ + NADH + 2 Nitric oxide <-> H2O + Nitrous oxide + NAD+  (cytosol)
   Genes: Oleispira_sp._MAG_02__testmultiplegenomes.RAST.CDS.11

78. Nitrogen transport, diffusion
   Nitrogen [extracellular space] <-> Nitrogen [cytosol]

79. Nicotinic acid transport by proton symport reversible
   H+ [cytosol] + Nicotinate [cytosol] <-> H+ [extracellular space] + Nicotinate [extracellular space]

80. NADP transporter
   NADP+ [extracellular space] -> NADP+ [cytosol]

81. Sodium Proton Antiporter (H:Na Is 1:1)
   H+ [extracellular space] + Sodium [cytosol] <-> H+ [cytosol] + Sodium [extracellular space]
   Genes: Oleispira_sp._MAG_02__testmultiplegenomes.RAST.CDS.948 or Oleispira_sp._MAG_02__testmultiplegenomes.RAST.CDS.1

82. Transport of Ammonium ion
   Ammonium [extracellular space] <-> Ammonium [cytosol]

83. NMN permease
   NMN [extracellular space] -> NMN [cytosol]

84. Transport of Nitric Oxide (Diffusion)
   Nitric oxide [extracellular space] <-> Nitric oxide [cytosol]

85. O2 transport in via diffusion
   O2 [extracellular space] -> O2 [cytosol]

86. Octadecanoate transport via proton symport
   H+ [extracellular space] + octadecanoate (n-C18:0) [extracellular space] -> H+ [cytosol] + octadecanoate (n-C18:0) [cytosol]

87. Fatty Acid Transport via Diffusion
   octadecanoate (n-C18:0) [extracellular space] <-> octadecanoate (n-C18:0) [cytosol]

88. Oxalate secretion by diffusion
   oxalate(2-) [cytosol] -> oxalate(2-) [extracellular space]

89. Lead (Pb+2) ABC transporter
   ATP [cytosol] + H2O [cytosol] + Lead [cytosol] -> ADP [cytosol] + H+ [cytosol] + Lead [extracellular space] + phosphate [cytosol]
   Genes: Oleispira_sp._MAG_02__testmultiplegenomes.RAST.CDS.2341

90. L-phenylalanine reversible transport via proton symport
   H+ [extracellular space] + L-phenylalanine [extracellular space] <-> H+ [cytosol] + L-phenylalanine [cytosol]

91. phosphate transport via ABC system, EC 3.6.3.27
   ATP [cytosol] + H2O [cytosol] + phosphate [extracellular space] -> ADP [cytosol] + H+ [cytosol] + 2 phosphate [cytosol]
   Genes: Oleispira_sp._MAG_02__testmultiplegenomes.RAST.CDS.546 or Oleispira_sp._MAG_02__testmultiplegenomes.RAST.CDS.545

92. PIt7ir
   3 Sodium [extracellular space] + phosphate [extracellular space] -> 3 Sodium [cytosol] + phosphate [cytosol]
   Genes: Oleispira_sp._MAG_02__testmultiplegenomes.RAST.CDS.132 or Oleispira_sp._MAG_02__testmultiplegenomes.RAST.CDS.2173

93. Pantothenate reversible transport via proton symport
   H+ [extracellular space] + (R)-Pantothenate [extracellular space] <-> H+ [cytosol] + (R)-Pantothenate [cytosol]

94. phosphonate transport via ABC system
   ATP [cytosol] + H2O [cytosol] + Phosphonate [extracellular space] <-> ADP [cytosol] + H+ [cytosol] + phosphate [cytosol] + Phosphonate [cytosol]
   Genes: Oleispira_sp._MAG_02__testmultiplegenomes.RAST.CDS.874 or Oleispira_sp._MAG_02__testmultiplegenomes.RAST.CDS.388

95. L-proline transport via ABC system
   ATP [cytosol] + H2O [cytosol] + L-proline [extracellular space] -> ADP [cytosol] + H+ [cytosol] + phosphate [cytosol] + L-proline [cytosol]
   Genes: Oleispira_sp._MAG_02__testmultiplegenomes.RAST.CDS.2136

96. L-Proline Reversible Transport via Proton Symport
   H+ [extracellular space] + L-proline [extracellular space] <-> H+ [cytosol] + L-proline [cytosol]

97. Na+/Proline-L Symporter
   Sodium [extracellular space] + L-proline [extracellular space] -> Sodium [cytosol] + L-proline [cytosol]
   Genes: Oleispira_sp._MAG_02__testmultiplegenomes.RAST.CDS.1263 or Oleispira_sp._MAG_02__testmultiplegenomes.RAST.CDS.1264

98. putrescine transport in via proton symport
   H+ [extracellular space] + Putrescine [extracellular space] -> H+ [cytosol] + Putrescine [cytosol]

99. Transport of Pyridoxal
   Pyridoxal [extracellular space] <-> Pyridoxal [cytosol]

100. Ubiquinone-8 uptake via ABC transporter
   ATP [cytosol] + H2O [cytosol] + Ubiquinone-8 [extracellular space] -> ADP [cytosol] + H+ [cytosol] + phosphate [cytosol] + Ubiquinone-8 [cytosol]

101. riboflavin transport in via proton symport reversible
   H+ [extracellular space] + Riboflavin [extracellular space] <-> H+ [cytosol] + Riboflavin [cytosol]

102. L-serine reversible transport via proton symport
   H+ [extracellular space] + L-serine [extracellular space] <-> H+ [cytosol] + L-serine [cytosol]

103. Siroheme transport via ABC system
   ATP [cytosol] + H2O [cytosol] + Siroheme [extracellular space] -> ADP [cytosol] + H+ [cytosol] + phosphate [cytosol] + Siroheme [cytosol]

104. sulfate transport in via proton symport
   H+ [extracellular space] + sulfate [extracellular space] <-> H+ [cytosol] + sulfate [cytosol]
   Genes: Oleispira_sp._MAG_02__testmultiplegenomes.RAST.CDS.395 or Oleispira_sp._MAG_02__testmultiplegenomes.RAST.CDS.1168 or Oleispira_sp._MAG_02__testmultiplegenomes.RAST.CDS.2245

105. spermidine transport out via proton antiport
   H+ [extracellular space] + Spermidine [cytosol] -> H+ [cytosol] + Spermidine [extracellular space]

106. succinate transport via proton symport
   H+ [extracellular space] + Succinate [extracellular space] <-> H+ [cytosol] + Succinate [cytosol]

107. sulfate transport via ABC system, EC 3.6.3.25
   ATP [cytosol] + H2O [cytosol] + sulfate [extracellular space] -> ADP [cytosol] + H+ [cytosol] + phosphate [cytosol] + sulfate [cytosol]
   Genes: Oleispira_sp._MAG_02__testmultiplegenomes.RAST.CDS.1060 or Oleispira_sp._MAG_02__testmultiplegenomes.RAST.CDS.1156

108. Thymidine Transport in via Proton Symport Reversible
   H+ [extracellular space] + Thymidine [extracellular space] <-> H+ [cytosol] + Thymidine [cytosol]
   Genes: Oleispira_sp._MAG_02__testmultiplegenomes.RAST.CDS.2528

109. Thiamine Transport in via Proton Antiport
   H+ [cytosol] + Thiamin [extracellular space] <-> H+ [extracellular space] + Thiamin [cytosol]

110. L-threonine reversible transport via proton symport
   H+ [extracellular space] + L-threonine [extracellular space] <-> H+ [cytosol] + L-threonine [cytosol]

111. L-tryptophan reversible transport via proton symport
   H+ [extracellular space] + L-tryptophan [extracellular space] <-> H+ [cytosol] + L-tryptophan [cytosol]

112. Tetradecanoate transport via proton symport
   H+ [extracellular space] + tetradecanoate (n-C14:0) [extracellular space] -> H+ [cytosol] + tetradecanoate (n-C14:0) [cytosol]

113. Tetradecanoate (Transport)
   tetradecanoate (n-C14:0) [extracellular space] <-> tetradecanoate (n-C14:0) [cytosol]

114. L-tyrosine reversible transport via proton symport
   H+ [extracellular space] + L-tyrosine [extracellular space] <-> H+ [cytosol] + L-tyrosine [cytosol]

115. uracil transport in via proton symport
   H+ [extracellular space] + uracil [extracellular space] -> H+ [cytosol] + uracil [cytosol]
   Genes: Oleispira_sp._MAG_02__testmultiplegenomes.RAST.CDS.970 or Oleispira_sp._MAG_02__testmultiplegenomes.RAST.CDS.970

116. Uridine Transport in via Proton Symport Reversible
   H+ [extracellular space] + Uridine [extracellular space] <-> H+ [cytosol] + Uridine [cytosol]
   Genes: Oleispira_sp._MAG_02__testmultiplegenomes.RAST.CDS.2528

117. L-valine reversible transport via proton symport
   H+ [extracellular space] + L-valine [extracellular space] <-> H+ [cytosol] + L-valine [cytosol]

118. Major Facilitator (Mfs) Tcdb:2.A.18.6.3
   L-glutamate [extracellular space] + Sodium [extracellular space] -> L-glutamate [cytosol] + Sodium [cytosol]
   Genes: Oleispira_sp._MAG_02__testmultiplegenomes.RAST.CDS.2614 or Oleispira_sp._MAG_02__testmultiplegenomes.RAST.CDS.1912

119. Copper transport via ABC system, EC 3.6.3.4
   ATP [cytosol] + Cu2+ [extracellular space] + H2O [cytosol] -> ADP [cytosol] + Cu2+ [cytosol] + H+ [cytosol] + phosphate [cytosol]
   Genes: Oleispira_sp._MAG_02__testmultiplegenomes.RAST.CDS.2341

120. Copper export via ATPase, EC 3.6.3, 3.6.3.4
   ATP [cytosol] + Cu2+ [cytosol] + H2O [cytosol] -> ADP [cytosol] + Cu2+ [extracellular space] + H+ [cytosol] + phosphate [cytosol]
   Genes: Oleispira_sp._MAG_02__testmultiplegenomes.RAST.CDS.2341

121. Transport of Ferrous Iron into Blood
   Fe3+ [cytosol] -> Fe3+ [extracellular space]

122. iron (III) transport via ABC system, EC 3.6.3.30
   ATP [cytosol] + Fe3+ [extracellular space] + H2O [cytosol] -> ADP [cytosol] + Fe3+ [cytosol] + H+ [cytosol] + phosphate [cytosol]

123. magnesium transport via ABC system, EC 3.6.3.2
   ATP [cytosol] + H2O [cytosol] + magnesium [extracellular space] -> ADP [cytosol] + H+ [cytosol] + magnesium [cytosol] + phosphate [cytosol]

124. magnesium transport in/out via permease (no H+)
   magnesium [cytosol] <-> magnesium [extracellular space]
   Genes: Oleispira_sp._MAG_02__testmultiplegenomes.RAST.CDS.1842